citrate degradation in an organism or community that the file does not name
Subsystem of filtered-Reactions.tbl (DriesClose/Validation-PaRMMoSaHN), a genome-scale metabolic model of an organism or community that the file does not name. It holds 3 reactions and 6 genes.

- H+ + O2 + NADH + phenazine-1-carboxylic acid <-> CO2 + H2O + NAD + 1-hydroxyphenazine in the cytosol. 1-hydroxyphenazine synthase (EC 2.8.3.10), encoded by (NOEMGP_00455 or NOEMGP_02030 or NOEMGP_11000) and (NOEMGP_00485 or NOEMGP_02035 or NOEMGP_10995). KEGG R11578; MetaNetX MNXR114870.
- (3S)-Citryl-CoA <-> H+ + Acetyl-CoA + Oxaloacetate in the cytosol. (3S)-citryl-CoA oxaloacetate-lyase (acetyl-CoA-forming) (EC 4.1.3.34), encoded by (NOEMGP_00455 or NOEMGP_02030 or NOEMGP_11000) and (NOEMGP_00485 or NOEMGP_02035 or NOEMGP_10995). KEGG R00354; MetaNetX MNXR106488.
- H+ + Acetyl-CoA + Citrate -> Acetate + (3S)-Citryl-CoA in the cytosol. Acetyl-CoA:citrate CoA-transferase (EC 2.8.3.10), encoded by (NOEMGP_00455 or NOEMGP_02030 or NOEMGP_11000) and (NOEMGP_00485 or NOEMGP_02035 or NOEMGP_10995). KEGG R01323; MetaNetX MNXR106925.

Genes: NOEMGP_00455, NOEMGP_02030, NOEMGP_11000, NOEMGP_00485, NOEMGP_02035, NOEMGP_10995